Path2Models BMID000000141408: Galactose metabolism
Organism: Thioalkalimicrobium cyclicum (strain DSM 14477 / JCM 11371 / ALM1)
9 reactions and 7 genes.
The model assigns no subsystems; reactions are grouped by the KEGG pathway of their KEGG reaction, so a group may be only a fragment of its pathway. Arrows are two-way because the pipeline did not curate directions.

- alpha-D-glucose 6-phosphate(2-) <-> alpha-D-glucose 1-phosphate(2-) in the intracellular. alpha-D-Glucose 1-phosphate 1,6-phosphomutase (EC 5.4.2.10, 5.4.2.2, 5.4.2.5, 5.4.2.6, 5.4.2.8), encoded by Thicy_0054 or Thicy_0652. KEGG R00959.
- H(+) + diphosphate(3-) + UDP-D-glucose(2-) <-> H(+) + UTP (3-) + alpha-D-glucose 1-phosphate(2-) in the intracellular. UTP:alpha-D-glucose-1-phosphate uridylyltransferase (EC 2.7.7.9), encoded by Thicy_0222. KEGG R00289.
- 2 H(+) + D-tagatose 1,6-bisphosphate + UDP <-> UTP (3-) + D-tagatofuranose 6-phosphate(2-) in the intracellular. UTP:D-Tagatose 6-phosphate 1-phosphotransferase (EC 2.7.1.11), encoded by Thicy_0357. KEGG R03238.
- H(+) + D-tagatose 1,6-bisphosphate + ADP <-> ATP + D-tagatofuranose 6-phosphate(2-) in the intracellular. ATP:D-tagatose-6-phosphate 1-phosphotransferase (EC 2.7.1.11, 2.7.1.144, 2.7.1.145, 2.7.1.56), encoded by Thicy_0357. KEGG R03236.
- 2 H(+) + D-tagatose 1,6-bisphosphate + CDP <-> CTP(3-) + D-tagatofuranose 6-phosphate(2-) in the intracellular. CTP:D-Tagatose 6-phosphate 1-phosphotransferase (EC 2.7.1.11), encoded by Thicy_0357. KEGG R03237.
- 2 H(+) + D-tagatose 1,6-bisphosphate + IDP <-> ITP(3-) + D-tagatofuranose 6-phosphate(2-) in the intracellular. ITP:D-Tagatose 6-phosphate 1-phosphotransferase (EC 2.7.1.11), encoded by Thicy_0357. KEGG R03239.
- H(+) + alpha-D-glucose 6-phosphate(2-) + ADP <-> ATP + alpha-D-glucose in the intracellular. ATP:alpha-D-glucose 6-phosphotransferase (EC 2.7.1.1, 2.7.1.2), encoded by Thicy_1318. KEGG R01786.
- H2O + alpha-D-glucose 6-phosphate(2-) <-> phosphate + alpha-D-glucose in the intracellular. alpha-D-Glucose 6-phosphate phosphohydrolase (EC 3.1.3.9), encoded by Thicy_1318. KEGG R01788.
- UDP-D-glucose(2-) <-> UDP-alpha-D-galactose in the intracellular. UDP-glucose 4-epimerase (EC 5.1.3.2), encoded by Thicy_0906 or Thicy_0909. KEGG R00291.